Nitrogen metabolism in Staphylococcus warneri (strain SG1)
Subsystem of Path2Models BMID000000142563, a genome-scale metabolic model of Staphylococcus warneri (strain SG1). It holds 17 reactions and 13 genes.
The model assigns no subsystems; reactions are grouped by the KEGG pathway of their KEGG reaction, so a group may be only a fragment of its pathway. Arrows are two-way because the pipeline did not curate directions.

- H(+) + L-glutamine zwitterion + ADP + phosphate <-> NH4(+) + ATP + L-glutamate in the intracellular. L-Glutamate:ammonia ligase (ADP-forming) (EC 6.3.1.2), encoded by A284_07075.
- H(+) + 2-oxoglutarate + L-glutamine zwitterion + NADPH <-> NADP(+) + 2 L-glutamate in the intracellular. L-Glutamate:NADP+ oxidoreductase (transaminating) (EC 1.4.1.13), encoded by A284_10990 or A284_10995 or A284_08935.
- H(+) + NADH(2-) + 2-oxoglutarate + L-glutamine zwitterion <-> NAD(+) + 2 L-glutamate in the intracellular. L-glutamate:NAD+ oxidoreductase (transaminating) (EC 1.4.1.14), encoded by A284_10990 or A284_10995 or A284_08935.
- H2O + NAD(+) + L-glutamate <-> H(+) + NADH(2-) + NH4(+) + 2-oxoglutarate in the intracellular. L-glutamate:NAD+ oxidoreductase (deaminating) (EC 1.4.1.2, 1.4.1.3, 1.4.1.4), encoded by A284_08935 or A284_10990 or A284_10995.
- H2O + NADP(+) + L-glutamate <-> H(+) + NH4(+) + 2-oxoglutarate + NADPH in the intracellular. L-Glutamate:NADP+ oxidoreductase (deaminating) (EC 1.4.1.13, 1.4.1.2, 1.4.1.3, 1.4.1.4), encoded by A284_08935 or A284_10990 or A284_10995.
- formamide + H2O <-> NH4(+) + formate in the intracellular. Formamide amidohydrolase (EC 3.5.1.49), encoded by A284_00305.
- 5 H(+) + 3 NADH(2-) + nitrite <-> NH4(+) + 2 H2O + 3 NAD(+) in the intracellular. NIRBD-RXN.c (EC 1.6.6.-, 1.7.1.4), encoded by A284_02435 or A284_02440.
- H(+) + NADH(2-) + nitrate <-> nitrite + H2O + NAD(+) in the intracellular. nitrite:NAD+ oxidoreductase (EC 1.17.3.2, 1.7.1.1, 1.7.1.2), encoded by A284_02455 or A284_02460 or A284_02465 or A284_02470.
- nitrite + H2O + an oxidized electron acceptor <-> nitrate + AH2 in the intracellular. nitrite:acceptor oxidoreductase (EC 1.7.99.4), encoded by A284_02455 or A284_02460 or A284_02465 or A284_02470.
- nitrite + 2 oxidized ferredoxin + H2O <-> 2 reduced ferredoxin + nitrate in the intracellular. nitrite:ferredoxin oxidoreductase (EC 1.7.7.2), encoded by A284_02455 or A284_02460 or A284_02465 or A284_02470.
- 7 H(+) + nitrite + 6 reduced ferredoxin <-> NH4(+) + 6 oxidized ferredoxin + 2 H2O in the intracellular. Ammonia:ferredoxin oxidoreductase (EC 1.7.7.1), encoded by A284_02435 or A284_02440.
- 5 H(+) + nitrite + 3 NADPH <-> NH4(+) + 2 H2O + 3 NADP(+) in the intracellular. Nitrite reductase (NAD(P)H) (EC 1.7.1.4), encoded by A284_02435 or A284_02440.
- H(+) + nitrate + NADPH <-> nitrite + H2O + NADP(+) in the intracellular. nitrite:NADP+ oxidoreductase (EC 1.7.1.1, 1.7.1.2, 1.7.1.3), encoded by A284_02455 or A284_02460 or A284_02465 or A284_02470.
- H(+) + nitrite + H2O + flavin mononucleotide + acetaldehyde <-> FMNH2 + nitroethane + dioxygen in the intracellular. ethylnitronate:oxygen 2-oxidoreductase (nitrite-forming) (EC 1.13.12.16), encoded by A284_09140.
- 6 H(+) + nitrite + 6 ferrocytochrome c <-> NH4(+) + 2 H2O + 6 ferricytochrome c in the intracellular. ammonia:ferricytochrome-c oxidoreductase (EC 1.7.2.2), encoded by A284_02435 or A284_02440.
- 3 H(+) + carbamoyl phosphate(2-) + 2 ADP + phosphate <-> CO(2) + NH4(+) + H2O + 2 ATP in the intracellular. Carbon-dioxide:ammonia ligase (ADP-forming,carbamate-phosphorylating) (EC 6.3.4.16), encoded by A284_00600.
- ATP + carbamate <-> carbamoyl phosphate(2-) + ADP in the intracellular. ATP:carbamate phosphotransferase (EC 2.7.2.2, 6.3.4.16), encoded by A284_00600.

Genes: A284_10990, A284_10995, A284_08935, A284_07075, A284_00305, A284_02455, A284_02460, A284_02465, A284_02470, A284_09140, A284_02435, A284_02440, A284_00600